GCA_040096145.1 (dienerlab/2026_strain_course): THIAZOLE-SYN-GS1
Organism: an organism or community that the file does not name
7 reactions and 8 genes.

- H+ + Pyruvate + Glyceraldehyde3-phosphate => CO2 + 1-deoxy-D-xylulose5-phosphate in the cytosol. 1-Deoxy-D-xylulose-5-phosphate pyruvate-lyase (carboxylating) (EC 2.2.1.7), encoded by JBBMFH010000006_1_19.
- 1-deoxy-D-xylulose5-phosphate + Iminoglycine + C-terminal Gly-NH-CH(2)-C(O)SH residue => 2 H2O + (2R,5Z)-4-methyl-5-[2-(phosphonatooxy)ethylidene]-2,5-dihydro-1,3-thiazole-2-carboxylate + C-terminal Gly-Gly residue in the cytosol. thiazole synthase (EC 2.8.1.10), encoded by JBBMFH010000040_1_14.
- (2R,5Z)-4-methyl-5-[2-(phosphonatooxy)ethylidene]-2,5-dihydro-1,3-thiazole-2-carboxylate => 2-(2-Carboxy-4-methylthiazol-5-yl)ethyl phosphate in the cytosol. 2-(2-carboxy-4-methylthiazol-5-yl)ethyl phosphate isomerase (EC 5.3.99.10), no gene assigned.
- ATP + C-terminal Gly-Gly residue => PPi + Adenylated-ThiS-Proteins in the cytosol. ATP:[ThiS] adenylyltransferase (EC 2.7.7.73), encoded by JBBMFH010000009_1_95 or JBBMFH010000040_1_16.
- 2 Reducedferredoxin + a ThiI persulfide + Adenylated-ThiS-Proteins => AMP + 2 Oxidizedferredoxin + a [ThiI sulfur-carrier protein]-L-cysteine + C-terminal Gly-NH-CH(2)-C(O)SH residue in the cytosol. RXN-9788 (EC 2.8.1.7), encoded by JBBMFH010000003_1_38 or JBBMFH010000004_1_127 or JBBMFH010000015_1_47.
- L-Cysteine + a [ThiI sulfur-carrier protein]-L-cysteine => L-Alanine + a ThiI persulfide in the cytosol. RXN-9787 (EC 2.8.1.7), encoded by JBBMFH010000003_1_38 or JBBMFH010000004_1_127 or JBBMFH010000015_1_47.
- NADPH + S-Adenosyl-L-methionine + L-Tyrosine => H+ + NADP + L-Methionine + 5'-Deoxyadenosine + p-Cresol + Iminoglycine in the cytosol. 2-iminoacetate synthase (EC 4.1.99.19), encoded by JBBMFH010000040_1_13.

Genes: JBBMFH010000006_1_19, JBBMFH010000003_1_38, JBBMFH010000004_1_127, JBBMFH010000015_1_47, JBBMFH010000009_1_95, JBBMFH010000040_1_16, JBBMFH010000040_1_14, JBBMFH010000040_1_13